A KEGG organism pathway
Organism: Lysobacter enzymogenes C3 (Prokaryotes > Bacteria > other Gammaproteobacteria > Lysobacter)
Derived from the reference map by orthology, which does not show that the pathway is active here.

[Reaction sequence 1]
Step 1: L-Aspartate => 4-Phospho-L-aspartate. ATP + L-Aspartate <=> ADP + 4-Phospho-L-aspartate (R00480, EC 2.7.2.4). Catalysed by bifunctional aspartokinase / homoserine dehydrogenase 1: GLE_0829; bifunctional diaminopimelate decarboxylase / aspartate kinase: lysA (GLE_3732).
Step 2: 4-Phospho-L-aspartate => L-Aspartate 4-semialdehyde. L-Aspartate 4-semialdehyde + Orthophosphate + NADP+ <=> 4-Phospho-L-aspartate + NADPH + H+ (R02291, EC 1.2.1.11). Catalysed by aspartate-semialdehyde dehydrogenase: asd (GLE_2142).
Step 3: L-Aspartate 4-semialdehyde => (2S,4S)-4-Hydroxy-2,3,4,5-tetrahydrodipicolinate. L-Aspartate 4-semialdehyde + Pyruvate <=> (2S,4S)-4-Hydroxy-2,3,4,5-tetrahydrodipicolinate + H2O (R10147, EC 4.3.3.7). Catalysed by 4-hydroxy-tetrahydrodipicolinate synthase: dapA (GLE_3183), GLE_3683.
Step 4: (2S,4S)-4-Hydroxy-2,3,4,5-tetrahydrodipicolinate => 2,3,4,5-Tetrahydrodipicolinate. 2,3,4,5-Tetrahydrodipicolinate + NAD+ + H2O <=> (2S,4S)-4-Hydroxy-2,3,4,5-tetrahydrodipicolinate + NADH + H+ (R04198, EC 1.17.1.8). Catalysed by 4-hydroxy-tetrahydrodipicolinate reductase: dapB (GLE_2236). Alternatively: 2,3,4,5-Tetrahydrodipicolinate + NADP+ + H2O <=> (2S,4S)-4-Hydroxy-2,3,4,5-tetrahydrodipicolinate + NADPH + H+ (R04199, EC 1.17.1.8). Catalysed by 4-hydroxy-tetrahydrodipicolinate reductase: dapB.
Step 5: 2,3,4,5-Tetrahydrodipicolinate => N-Succinyl-2-L-amino-6-oxoheptanedioate. Succinyl-CoA + 2,3,4,5-Tetrahydrodipicolinate + H2O <=> CoA + N-Succinyl-2-L-amino-6-oxoheptanedioate (R04365, EC 2.3.1.117). Catalysed by 2,3,4,5-tetrahydropyridine-2,6-dicarboxylate N-succinyltransferase: dapD (GLE_3358).
Step 6: N-Succinyl-2-L-amino-6-oxoheptanedioate <=> N-Succinyl-LL-2,6-diaminoheptanedioate. N-Succinyl-LL-2,6-diaminoheptanedioate + 2-Oxoglutarate <=> N-Succinyl-2-L-amino-6-oxoheptanedioate + L-Glutamate (R04475, EC 2.6.1.17). Catalysed by acetylornithine/N-succinyldiaminopimelate aminotransferase: astC (GLE_0870).
Step 7: N-Succinyl-LL-2,6-diaminoheptanedioate => LL-2,6-Diaminoheptanedioate. N-Succinyl-LL-2,6-diaminoheptanedioate + H2O <=> Succinate + LL-2,6-Diaminoheptanedioate (R02734, EC 3.5.1.18). Catalysed by succinyl-diaminopimelate desuccinylase: GLE_3349.
Step 8: LL-2,6-Diaminoheptanedioate <=> meso-2,6-Diaminoheptanedioate (R02735, EC 5.1.1.7). Catalysed by diaminopimelate epimerase: dapF (GLE_4534).
Step 9: meso-2,6-Diaminoheptanedioate => L-Lysine. meso-2,6-Diaminoheptanedioate <=> L-Lysine + CO2 (R00451, EC 4.1.1.20). Catalysed by bifunctional diaminopimelate decarboxylase / aspartate kinase: lysA.

[Further reactions]
meso-2,6-Diaminoheptanedioate => UDP-N-acetylmuramoyl-L-alanyl-gamma-D-glutamyl-meso-2,6-diaminopimelate. ATP + UDP-N-acetylmuramoyl-L-alanyl-D-glutamate + meso-2,6-Diaminoheptanedioate <=> ADP + Orthophosphate + UDP-N-acetylmuramoyl-L-alanyl-gamma-D-glutamyl-meso-2,6-diaminopimelate (R02788, EC 6.3.2.13). Catalysed by UDP-N-acetylmuramoyl-L-alanyl-D-glutamate--2,6-diaminopimelate ligase: GLE_4135.
UDP-N-acetylmuramoyl-L-alanyl-gamma-D-glutamyl-meso-2,6-diaminopimelate => UDP-N-acetylmuramoyl-L-alanyl-D-glutamyl-6-carboxy-L-lysyl-D-alanyl-D-alanine. ATP + UDP-N-acetylmuramoyl-L-alanyl-gamma-D-glutamyl-meso-2,6-diaminopimelate + D-Alanyl-D-alanine <=> ADP + Orthophosphate + UDP-N-acetylmuramoyl-L-alanyl-D-glutamyl-6-carboxy-L-lysyl-D-alanyl-D-alanine (R04617, EC 6.3.2.10). Catalysed by UDP-N-acetylmuramoyl-tripeptide--D-alanyl-D-alanine ligase: murF (GLE_4134).
L-Homoserine <=> L-Aspartate 4-semialdehyde. L-Homoserine + NAD+ <=> L-Aspartate 4-semialdehyde + NADH + H+ (R01773, EC 1.1.1.3). Catalysed by homoserine dehydrogenase: GLE_1124; bifunctional aspartokinase / homoserine dehydrogenase 1: GLE_0829.
L-Homoserine <=> L-Aspartate 4-semialdehyde. L-Homoserine + NADP+ <=> L-Aspartate 4-semialdehyde + NADPH + H+ (R01775, EC 1.1.1.3). Catalysed by homoserine dehydrogenase: GLE_1124; bifunctional aspartokinase / homoserine dehydrogenase 1: GLE_0829.

The pathway described above: Lysine biosynthesis - Lysobacter enzymogenes C3
KEGG pathway lez00300
Class: Metabolism > Amino acid metabolism

[Modules complete in this genome]
Lysine biosynthesis, succinyl-DAP pathway, aspartate => lysine (M00016)
